One subsystem of BU (cumbof/muODE), a genome-scale metabolic model of an organism or community that the file does not name: 6 reactions and 3 genes.

- L-Alanine ⇌ D-Alanine in the cytosol. alanine racemase (EC 5.1.1.10, 5.1.1.1), encoded by CP102263_1_1567 or CP102263_1_1627 or CP102263_1_2575.
- L-Glutamine ⇌ D-Glutamine in the cytosol. glutamine racemase (EC 5.1.1.10, 5.1.1.1), encoded by CP102263_1_1567 or CP102263_1_1627 or CP102263_1_2575.
- L-Serine ⇌ D-Serine in the cytosol. serine racemase (EC 5.1.1.10, 5.1.1.1), encoded by CP102263_1_1567 or CP102263_1_1627 or CP102263_1_2575.
- Ornithine ⇌ D-Ornithine in the cytosol. ornithine racemase (EC 5.1.1.10, 5.1.1.1), encoded by CP102263_1_1567 or CP102263_1_1627 or CP102263_1_2575.
- L-Cysteine ⇌ D-Cysteine in the cytosol. 2-Amino-3-mercaptopropionic acid racemase (EC 5.1.1.10, 5.1.1.1), encoded by CP102263_1_1567 or CP102263_1_1627 or CP102263_1_2575.
- L-Amino acid ⇌ D-Amino acid in the cytosol. amino-acid racemase (EC 5.1.1.10, 5.1.1.1), encoded by CP102263_1_1567 or CP102263_1_1627 or CP102263_1_2575.

Subsystem: PWY-8072